One subsystem of KBase model GCF_000224105.1, a genome-scale metabolic model of Mycoplasma putrefaciens KS1: 4 reactions.
The model file names no subsystems; reactions are grouped by the subsystem or pathway that their identifiers have in BiGG, VMH, KEGG or MetaCyc, so a group may be only a fragment of its pathway.

- Glucose-1-phosphate + TTP -> PPi + dTDPglucose in the cytosol. dTTP:alpha-D-glucose-1-phosphate thymidylyltransferase (EC 2.7.7.24), no gene assigned. KEGG R02328.
- dTDPglucose -> H2O + dTDP-4-oxo-6-deoxy-D-glucose in the cytosol. dTDPglucose 4,6-hydro-lyase (EC 4.2.1.46), no gene assigned. KEGG R06513.
- dTDP-4-oxo-6-deoxy-D-glucose -> dTDP-4-oxo-L-rhamnose in the cytosol. dTDP-4-dehydro-6-deoxy-D-glucose 3,5-epimerase (EC 5.1.3.13), no gene assigned. KEGG R06514.
- NADPH + H+ + dTDP-4-oxo-L-rhamnose -> NADP + dTDP-rhamnose in the cytosol. dTDP-6-deoxy-L-mannose:NADP+ 4-oxidoreductase (EC 1.1.1.133), no gene assigned. KEGG R02777.

Subsystem: Streptomycin biosynthesis